Path2Models BMID000000141749: Nitrogen metabolism
Organism: Chromohalobacter salexigens (strain DSM 3043 / ATCC BAA-138 / NCIMB 13768)
15 reactions and 33 genes.
The model assigns no subsystems; reactions are grouped by the KEGG pathway of their KEGG reaction, so a group may be only a fragment of its pathway. Arrows are two-way because the pipeline did not curate directions.

- H(+) + L-glutamine zwitterion + ADP + phosphate <-> NH4(+) + ATP + L-glutamate in the intracellular. L-Glutamate:ammonia ligase (ADP-forming) (EC 6.3.1.2), encoded by glnA or CSAL_RS03515 or CSAL_RS03965 or CSAL_RS06010 or CSAL_RS06065 or MetaCyc_GCJW_1046_MONOMER or MetaCyc_GCJW_512_MONOMER or MetaCyc_GCJW_948_MONOMER or MetaCyc_GCJW_1450_MONOMER or MetaCyc_GCJW_1461_MONOMER.
- H(+) + 2-oxoglutarate + L-glutamine zwitterion + NADPH <-> NADP(+) + 2 L-glutamate in the intracellular. L-Glutamate:NADP+ oxidoreductase (transaminating) (EC 1.4.1.13), encoded by gltB or CSAL_RS03175 or CSAL_RS06805 or MetaCyc_GCJW_884_MONOMER or MetaCyc_GCJW_885_MONOMER.
- H(+) + NADH(2-) + 2-oxoglutarate + L-glutamine zwitterion <-> NAD(+) + 2 L-glutamate in the intracellular. L-glutamate:NAD+ oxidoreductase (transaminating) (EC 1.4.1.14), encoded by gltB or CSAL_RS03175 or CSAL_RS06805.
- H2O + NAD(+) + L-glutamate <-> H(+) + NADH(2-) + NH4(+) + 2-oxoglutarate in the intracellular. L-glutamate:NAD+ oxidoreductase (deaminating) (EC 1.4.1.2, 1.4.1.3, 1.4.1.4), encoded by CSAL_RS06805 or gltB or CSAL_RS03175 or MetaCyc_GCJW_1609_MONOMER.
- H2O + NADP(+) + L-glutamate <-> H(+) + NH4(+) + 2-oxoglutarate + NADPH in the intracellular. L-Glutamate:NADP+ oxidoreductase (deaminating) (EC 1.4.1.13, 1.4.1.2, 1.4.1.3, 1.4.1.4), encoded by gltB or CSAL_RS03175 or CSAL_RS06805.
- 5 H(+) + 3 NADH(2-) + nitrite <-> NH4(+) + 2 H2O + 3 NAD(+) in the intracellular. NIRBD-RXN.c (EC 1.6.6.-, 1.7.1.4), encoded by nirD or nirB.
- H(+) + NADH(2-) + nitrate <-> nitrite + H2O + NAD(+) in the intracellular. nitrite:NAD+ oxidoreductase (EC 1.17.3.2, 1.7.1.1, 1.7.1.2), encoded by CSAL_RS05700 or CSAL_RS06755 or narH or narJ or narI or MetaCyc_GCJW_1387_MONOMER or MetaCyc_GCJW_1388_MONOMER.
- nitrite + H2O + an oxidized electron acceptor <-> nitrate + AH2 in the intracellular. nitrite:acceptor oxidoreductase (EC 1.7.99.4), encoded by CSAL_RS05700 or CSAL_RS06755 or narH or narJ or narI or MetaCyc_GCJW_1600_MONOMER.
- nitrite + 2 oxidized ferredoxin + H2O <-> 2 reduced ferredoxin + nitrate in the intracellular. nitrite:ferredoxin oxidoreductase (EC 1.7.7.2), encoded by CSAL_RS05700 or CSAL_RS06755 or narH or narJ or narI.
- 7 H(+) + nitrite + 6 reduced ferredoxin <-> NH4(+) + 6 oxidized ferredoxin + 2 H2O in the intracellular. Ammonia:ferredoxin oxidoreductase (EC 1.7.7.1), encoded by nirD or nirB.
- 5 H(+) + nitrite + 3 NADPH <-> NH4(+) + 2 H2O + 3 NADP(+) in the intracellular. Nitrite reductase (NAD(P)H) (EC 1.7.1.4), encoded by nirD or nirB or MetaCyc_GCJW_1385_MONOMER or MetaCyc_GCJW_1386_MONOMER.
- H(+) + nitrate + NADPH <-> nitrite + H2O + NADP(+) in the intracellular. nitrite:NADP+ oxidoreductase (EC 1.7.1.1, 1.7.1.2, 1.7.1.3), encoded by CSAL_RS05700 or CSAL_RS06755 or narH or narJ or narI.
- H(+) + nitrite + H2O + flavin mononucleotide + acetaldehyde <-> FMNH2 + nitroethane + dioxygen in the intracellular. ethylnitronate:oxygen 2-oxidoreductase (nitrite-forming) (EC 1.13.12.16), encoded by CSAL_RS05205.
- 6 H(+) + nitrite + 6 ferrocytochrome c <-> NH4(+) + 2 H2O + 6 ferricytochrome c in the intracellular. ammonia:ferricytochrome-c oxidoreductase (EC 1.7.2.2), encoded by nirD or nirB.
- H(+) + bicarbonate <-> CO(2) + H2O in the intracellular. carbonate hydro-lyase (carbon-dioxide-forming) (EC 1.6.5.4, 4.2.1.1), encoded by can or MetaCyc_GCJW_1095_MONOMER or MetaCyc_GCJW_2143_MONOMER or MetaCyc_GCJW_670_MONOMER.